Transport, extracellular in Streptococcus mutans UA159
Subsystem of EMBL GEMs Streptococcus mutans UA159, a genome-scale metabolic model of Streptococcus mutans UA159. It holds 30 reactions and 11 genes.
The model file names no subsystems; reactions are grouped by the subsystem or pathway that their identifiers have in BiGG, VMH, KEGG or MetaCyc, so a group may be only a fragment of its pathway.

reaction | equation | compartment | EC | gene rule | PMID
Acetaldehyde reversible transport | Acetaldehyde [extracellular space] <=> Acetaldehyde [cytosol] | several | - | none (spontaneous) | -
Alanine-Sodium symporter | L-Alanine [extracellular space] + Sodium [extracellular space] => L-Alanine [cytosol] + Sodium [cytosol] | several | - | NP_721560.1 | -
D arabinose reversible transport | D Arabinose [extracellular space] <=> D Arabinose [cytosol] | several | - | - | -
L arganine reversible transport via proton symport | L-Arginine [extracellular space] + H+ [extracellular space] => L-Arginine [cytosol] + H+ [cytosol] | several | - | NP_720501.1 | -
Butyrate transport via proton symport, reversible | Butyrate (n-C4:0) [extracellular space] + H+ [extracellular space] <=> Butyrate (n-C4:0) [cytosol] + H+ [cytosol] | several | - | - | -
Benzoate transport (diffusion) | Benzoate [extracellular space] <=> Benzoate [cytosol] | several | - | none (spontaneous) | -
Citrate reversible transport via symport | Citrate [extracellular space] + H+ [extracellular space] => Citrate [cytosol] + H+ [cytosol] | several | - | NP_721408.1 | -
Citrate transport via succinate antiport | Succinate [cytosol] + Citrate [extracellular space] => Citrate [cytosol] + Succinate [extracellular space] | several | - | - | -
CO2 transporter via diffusion | CO2 [extracellular space] <=> CO2 [cytosol] | several | - | none (spontaneous) | -
M-diaminopimelic acid ABC transport | ATP [cytosol] + H2O [cytosol] + Meso-2,6-Diaminoheptanedioate [extracellular space] => Meso-2,6-Diaminoheptanedioate [cytosol] + ADP [cytosol] + H+ [cytosol] + Phosphate [cytosol] | several | - | - | -
D lactate transport via proton symport | H+ [extracellular space] + D-Lactate [extracellular space] <=> H+ [cytosol] + D-Lactate [cytosol] | several | - | - | -
Ethanolamine transport via diffusion  extracellular | Ethanolamine [extracellular space] <=> Ethanolamine [cytosol] | several | - | - | -
Formate transport via diffusion | Formate [extracellular space] <=> Formate [cytosol] | several | - | - | -
Glycolate transport via proton symport, reversible | Glycolate [extracellular space] + H+ [extracellular space] <=> Glycolate [cytosol] + H+ [cytosol] | several | - | - | -
Glycerol transport via channel | Glycerol [cytosol] <=> Glycerol [extracellular space] | several | - | NP_720846.1 | -
Glycine reversible transport via proton symport | Glycine [extracellular space] + H+ [extracellular space] <=> Glycine [cytosol] + H+ [cytosol] | several | - | NP_721803.1 | -
Guanine reversible transport via proton symport | Guanine [extracellular space] + H+ [extracellular space] => Guanine [cytosol] + H+ [cytosol] | several | - | NP_720856.1 | -
H2O transport via diffusion | H2O [extracellular space] <=> H2O [cytosol] | several | - | none (spontaneous) | -
H2St | Hydrogen sulfide [extracellular space] <=> Hydrogen sulfide [cytosol] | several | - | none (spontaneous) | -
Hypoxanthine reversible transport via proton symport | H+ [extracellular space] + Hypoxanthine [extracellular space] => H+ [cytosol] + Hypoxanthine [cytosol] | several | - | NP_720856.1 | -
Potassium reversible transport  via proton symport | H+ [extracellular space] + Potassium [extracellular space] => H+ [cytosol] + Potassium [cytosol] | several | - | NP_722038.1 | -
L lysine reversible transport via proton symport | H+ [extracellular space] + L-Lysine [extracellular space] => H+ [cytosol] + L-Lysine [cytosol] | several | - | NP_720726.1 | -
Sodium proton antiporter (H:NA is 1.5) | 2 Sodium [cytosol] + 3 H+ [extracellular space] => 3 H+ [cytosol] + 2 Sodium [extracellular space] | several | - | - | -
Ammonia reversible transport | Ammonium [extracellular space] <=> Ammonium [cytosol] | several | - | NP_721991.1 (can also be spontaneous) | -
NMN permease | NMN [extracellular space] => NMN [cytosol] | several | - | NP_721344.1 | -
O2 transport  diffusion | O2 [extracellular space] <=> O2 [cytosol] | several | - | none (spontaneous) | -
Pantothenate reversible transport via proton symport | H+ [extracellular space] + (R)-Pantothenate [extracellular space] <=> H+ [cytosol] + (R)-Pantothenate [cytosol] | several | - | - | -
Spermidine transport out via proton antiport | Spermidine [cytosol] + H+ [extracellular space] => H+ [cytosol] + Spermidine [extracellular space] | several | - | NP_721657.1 | -
L sorbose reversible transport | L Sorbose [extracellular space] <=> L Sorbose [cytosol] | several | - | - | -
Thiamine transport in via proton symport | H+ [extracellular space] + Thiamin [extracellular space] => H+ [cytosol] + Thiamin [cytosol] | several | - | - | -